KBase model GCF_000166295.1: Starch and sucrose metabolism
Organism: Marinobacter adhaerens HP15
6 reactions and 4 genes.
The model file names no subsystems; reactions are grouped by the subsystem or pathway that their identifiers have in BiGG, VMH, KEGG or MetaCyc, so a group may be only a fragment of its pathway.

1. Amylomaltase (maltotriose) (rxn08126_c0), EC 2.4.1.25, 2.4.1.8, 3.2.1.20
   Maltose + Amylotriose <-> D-Glucose + Maltotetraose  (cytosol)
   Genes: HP15_RS08525

2. Amylomaltase (maltotetraose) (rxn08127_c0), EC 2.4.1.25, 2.4.1.8, 3.2.1.20
   Maltose + Maltotetraose <-> D-Glucose + Maltopentaose  (cytosol)
   Genes: HP15_RS08525

3. Amylomaltase (maltopentaose) (rxn08128_c0), EC 2.4.1.25, 2.4.1.8, 3.2.1.20
   Maltose + Maltopentaose <-> D-Glucose + Maltohexaose  (cytosol)
   Genes: HP15_RS08525

4. sucrose:phosphate alpha-D-glucosyltransferase (rxn00577_c0), EC 2.4.1.7
   Phosphate + Sucrose <-> D-Fructose + Glucose-1-phosphate  (cytosol)
   Genes: HP15_RS14160
   KEGG R06034

5. ATP:alpha-D-glucose-1-phosphate adenylyltransferase (rxn00695_c0), EC 2.7.7.27
   ATP + Glucose-1-phosphate <-> PPi + ADPglucose  (cytosol)
   Genes: HP15_RS08535
   KEGG R00948

6. CTP:alpha-D-glucose-1-phosphate cytidylyltransferase (rxn00702_c0), EC 2.7.7.33
   CTP + Glucose-1-phosphate <-> PPi + CDP-glucose  (cytosol)
   Genes: HP15_RS09460
   KEGG R00956

Genes: HP15_RS08525, HP15_RS08535, HP15_RS09460, HP15_RS14160